Lactobacillus rhamnosus strain 979_LRHA (Tjmoutinho/Lactobacillus): Glycerophospholipid metabolism
Organism: Lacticaseibacillus rhamnosus
10 reactions and 9 genes.
The model file names no subsystems; reactions are grouped by the subsystem or pathway that their identifiers have in BiGG, VMH, KEGG or MetaCyc, so a group may be only a fragment of its pathway.

- H2O + Glycerophosphocholine => H+ + Glycerol-3-phosphate + Choline in the cytosol. sn-Glycero-3-phosphocholine glycerophosphohydrolase (EC 3.1.4.2, 3.1.4.46), encoded by 47715__SBML_DOTsSBML_DOT__peg_._1418 or 47715__SBML_DOTsSBML_DOT__peg_._2481 or 47715__SBML_DOTsSBML_DOT__peg_._2713.
- NADP + Glycerol-3-phosphate <=> NADPH + H+ + Glycerone-phosphate in the cytosol. sn-Glycerol-3-phosphate:NADP+ 2-oxidoreductase (EC 1.1.1.94), encoded by 47715__SBML_DOTsSBML_DOT__peg_._453 or 47715__SBML_DOTsSBML_DOT__peg_._453.
- NAD + Glycerol-3-phosphate <=> NADH + H+ + Glycerone-phosphate in the cytosol. sn-Glycerol-3-phosphate:NAD+ 2-oxidoreductase (EC 1.1.1.8, 1.1.1.94), encoded by 47715__SBML_DOTsSBML_DOT__peg_._453 or 47715__SBML_DOTsSBML_DOT__peg_._453.
- Glycerone-phosphate + Acyl-CoA <=> CoA + Acylglycerone phosphate in the cytosol. Acyl-CoA:glycerone-phosphate O-acyltransferase (EC 2.3.1.42), encoded by 47715__SBML_DOTsSBML_DOT__peg_._1116.
- FAD + H+ + Glycerol-3-phosphate <=> Glycerone-phosphate + FADH2 in the cytosol. sn-Glycerol-3-phosphate:(acceptor) 2-oxidoreductase (EC 1.1.5.3, 1.1.99.5), encoded by 47715__SBML_DOTsSBML_DOT__peg_._3031.
- H2O + Glycerophosphoethanolamine <=> H+ + Glycerol-3-phosphate + Aminoethanol in the cytosol. sn-Glycero-3-phosphoethanolamine glycerophosphohydrolase (EC 3.1.4.2, 3.1.4.46), encoded by 47715__SBML_DOTsSBML_DOT__peg_._1418 or 47715__SBML_DOTsSBML_DOT__peg_._2481 or 47715__SBML_DOTsSBML_DOT__peg_._2713.
- CTP + Glycerol-3-phosphate => PPi + CDPglycerol in the cytosol. CTP:sn-glycerol-3-phosphate cytidylyltransferase (EC 2.7.7.39), no gene assigned.
- Aminoethanol <=> NH3 + Acetaldehyde in the cytosol. ethanolamine ammonia-lyase (acetaldehyde-forming) (EC 4.3.1.7), encoded by 47715__SBML_DOTsSBML_DOT__peg_._2038.
- ATP + Choline <=> ADP + H+ + Phosphocholine in the cytosol. ATP:choline phosphotransferase (EC 2.7.1.32), encoded by 47715__SBML_DOTsSBML_DOT__peg_._1575.
- CTP + Phosphoethanolamine <=> PPi + CDPethanolamine in the cytosol. CTP:ethanolamine-phosphate cytidylyltransferase (EC 2.7.7.14), encoded by 47715__SBML_DOTsSBML_DOT__peg_._2572.

Genes: 47715__SBML_DOTsSBML_DOT__peg_._2038, 47715__SBML_DOTsSBML_DOT__peg_._453, 47715__SBML_DOTsSBML_DOT__peg_._1418, 47715__SBML_DOTsSBML_DOT__peg_._2481, 47715__SBML_DOTsSBML_DOT__peg_._2713, 47715__SBML_DOTsSBML_DOT__peg_._2572, 47715__SBML_DOTsSBML_DOT__peg_._1575, 47715__SBML_DOTsSBML_DOT__peg_._1116, 47715__SBML_DOTsSBML_DOT__peg_._3031